One subsystem of 794851.3 (emmamglass/PATHGENN), a genome-scale metabolic model of Helicobacter pylori Sat464: 3 reactions and 3 genes.
The model file names no subsystems; reactions are grouped by the subsystem or pathway that their identifiers have in BiGG, VMH, KEGG or MetaCyc, so a group may be only a fragment of its pathway.
Identifiers like hpt:HPSAT_04430 are KEGG genes, often of other species, which seem to stand in for this genome's matching genes.

1. Acetyl-Coa:Phosphate Acetyltransferase, EC 2.3.1.8
   Phosphate + Acetyl-CoA <-> Acetylphosphate + CoA  (cytosol)
   Genes: hpt:HPSAT_04430

2. Acetate Kinase (Ec:2.7.2.1), EC 2.7.2.15
   ATP + Acetate <-> ADP + Acetylphosphate  (cytosol)
   Genes: hpt:HPSAT_04425

3. (5-L-Glutamyl)-Peptide:Taurine 5-Glutamyltransferase, EC 2.3.2.2
   Taurine + (5-L-Glutamyl)-peptide <-> 5-Glutamyl-taurine + Peptide  (cytosol)
   Genes: hpt:HPSAT_05355

Subsystem: Taurine and hypotaurine metabolism